# Two-component system - Acinetobacter baumannii AB0057
KEGG pathway abn02020
Organism: Acinetobacter baumannii AB0057 (Prokaryotes > Bacteria > other Gammaproteobacteria > Acinetobacter)
Projected from a reference pathway through KEGG orthologs, so not all of it need apply to this organism.
Class: Environmental Information Processing > Signal transduction

Interactions and regulation (reference wiring, genes placed by orthology):
Key: -> activation, -| inhibition, => induced expression, =| repressed expression, --- binding, -+- dissociation, ..> indirect effect, -/- lost interaction, ... state change.
Orthophosphate is linked to AB57_3828 [phoR] (relation type not given)
AB57_3828 [phoR] -> AB57_3827 [phoB] (phosphorylation)
Potassium cation is linked to AB57_3678 [envZ] (relation type not given)
AB57_3678 [envZ] -> AB57_3677 [ompR] (phosphorylation)
AB57_0797 [rstB] -> AB57_0796 [rstA] (phosphorylation)
AB57_1223 [csrA] => AB57_05180 [barA]
AB57_05180 [barA] -> sirA (phosphorylation)
Copper is linked to AB57_2550 [cusS]/AB57_0660 [cusS] (relation type not given)
AB57_2550 [cusS]/AB57_0660 [cusS] -> AB57_0661 [cusR]/AB57_2551 [cusR] (phosphorylation)
AB57_3388 [baeS] -> AB57_3387 [baeR] (phosphorylation)
AB57_3387 [baeR] => AB57_0226 [mdtD]
L-Noradrenaline/L-Adrenaline -> AB57_3172 [qseC]
AB57_3172 [qseC] -> AB57_3173 [qseB] (phosphorylation)
Potassium cation -> AB57_2471 [kdpD]
AB57_2471 [kdpD] -> AB57_2470 [kdpE] (phosphorylation)
AB57_2470 [kdpE] => AB57_2474 [kdpA]; AB57_2473 [kdpB]; AB57_2472 [kdpC]
Nitrogen is linked to AB57_2323 [glnL] (relation type not given)
AB57_2323 [glnL] -> AB57_2324 [glnG] (phosphorylation)
AB57_2324 [glnG] => AB57_2783 [glnA]
AB57_0324 [pilS] -> the complex of AB57_0323 [pilR] + AB57_0729 [rpoN] (phosphorylation)
the complex of AB57_0323 [pilR] + AB57_0729 [rpoN] => AB57_3634 [pilA]
L-Noradrenaline/L-Adrenaline is linked to AB57_3172 [qseC] (relation type not given)
the complex of AB57_3312 [pilJ] + AB57_3313 [pilI] -> AB57_3315 [pilG]; AB57_3314 [pilH] (phosphorylation)
AB57_0348 [algZ] -> AB57_0349 [algR] (phosphorylation)

Genes:
AB57_3828: phosphate regulon sensor histidine kinase PhoR [K07636; EC 2.7.13.3]
AB57_3827: phosphate regulon transcriptional regulatory protein PhoB [K07657]
AB57_3092: alkaline phosphatase [K01113; EC 3.1.3.1]
AB57_2875: phosphonate ABC transporter substrate-binding protein [K02040]
AB57_3678: two-component sensor histidine kinase [K07638; EC 2.7.13.3]
AB57_3677: two-component system response regulator OmpR [K07659]
AB57_0797: two-component sensor histidine kinase [K07639; EC 2.7.13.3]
AB57_0796: DNA-binding response regulator [K07661]
AB57_2966: serine protease [K04771; EC 3.4.21.107]
AB57_3388: two-component sensor histidine kinase [K07642; EC 2.7.13.3]
AB57_3387: DNA-binding response regulator [K07664]
AB57_0226: MFS transporter [K18326]
AB57_2550: two-component sensor histidine kinase [K07644; EC 2.7.13.3]
AB57_0660: two-component sensor histidine kinase [K07644; EC 2.7.13.3]
AB57_0661: DNA-binding response regulator [K07665]
AB57_2551: DNA-binding response regulator [K07665]
AB57_3172: two-component sensor histidine kinase [K07645; EC 2.7.13.3]
AB57_3173: DNA-binding response regulator PmrA [K07666]
AB57_2471: histidine kinase [K07646; EC 2.7.13.3]
AB57_2470: DNA-binding response regulator [K07667]
AB57_2474: potassium-transporting ATPase subunit KdpA [K01546]
AB57_2473: potassium-transporting ATPase subunit B [K01547; EC 7.2.2.6]
AB57_2472: potassium-transporting ATPase subunit C [K01548]
AB57_0020: chromosomal replication initiation protein DnaA [K02313]
AB57_1059: outer membrane receptor protein [K19611]
AB57_0179: NAD-dependent malic enzyme [K00027; EC 1.1.1.38]
AB57_0348: alginate biosynthesis protein [K08082; EC 2.7.13.3]
AB57_0349: DNA-binding response regulator [K08083]
AB57_05180: hybrid sensor histidine kinase/response regulator [K07678; EC 2.7.13.3]
sirA (AB57_0325): two-component system response regulator UvrY [K07689]
AB57_1223: carbon storage regulator [K03563]
AB57_2570: protein CsuA [K27078]
AB57_2565: protein CsuE [K27078]
AB57_2423: spore coat protein SpoU [K27078]
AB57_2568: protein CsuB [K27078]
AB57_2420: spore coat protein SpoU [K27078]
AB57_2422: pilus assembly protein [K07346]
AB57_2567: protein CsuC [K07346]
AB57_2005: fimbrial protein [K07347]
AB57_2566: protein CsuD [K07347]
AB57_1745: fimbrial protein [K07347]
AB57_1705: [protein-PII] uridylyltransferase [K00990; EC 2.7.7.59]
AB57_2323: PAS domain-containing sensor histidine kinase [K07708; EC 2.7.13.3]
AB57_2324: nitrogen regulation protein NR(I) [K07712]
AB57_2783: type I glutamate--ammonia ligase [K01915; EC 6.3.1.2]
AB57_1961: Short chain fatty acid transporter [K02106]
AB57_3356: acetyl-CoA acetyltransferase [K00626; EC 2.3.1.9]
AB57_3346: acetyl-CoA acetyltransferase [K00626; EC 2.3.1.9]
AB57_1960: acetyl-CoA acetyltransferase [K00626; EC 2.3.1.9]
AB57_2383: acetyl-CoA acetyltransferase [K00626; EC 2.3.1.9]
AB57_2532: C4-dicarboxylate transporter DctA [K11103]
AB57_2634: C4-dicarboxylate transporter [K11103]
AB57_1011: C4-dicarboxylate ABC transporter [K11103]
AB57_0324: histidine kinase [K02668; EC 2.7.13.3]
AB57_0323: sigma-54-dependent Fis family transcriptional regulator [K02667]
AB57_0729: RNA polymerase factor sigma-54 [K03092]
AB57_3634: prepilin-type N-terminal cleavage/methylation domain-containing protein [K02650]
AB57_3312: chemotaxis protein [K02660]
AB57_3313: twitching motility protein PilT [K02659]
AB57_3315: pilus assembly protein PilG [K02657]
AB57_3314: two-component system response regulator [K02658]
artP (AB57_1728): arginine transporter ATP-binding subunit [K10004; EC 7.4.2.1]
AB57_1727: amino acid ABC transporter permease [K10002]
AB57_1726: amino acid transporter [K10003]
AB57_1725: amino acid ABC transporter substrate-binding protein [K10001]
AB57_1697: L-asparaginase [K05597; EC 3.5.1.38]
AB57_1318: transcriptional regulator Crp [K10914]
AB57_1712: cyclic nucleotide-binding protein [K10914]
AB57_1038: glutaminase [K01425; EC 3.5.1.2]
AB57_2262: cytochrome d terminal oxidase subunit 1 [K00425; EC 7.1.1.7]
AB57_1667: cytochrome ubiquinol oxidase subunit I [K00425; EC 7.1.1.7]
AB57_2263: cytochrome d ubiquinol oxidase subunit II [K00426; EC 7.1.1.7]
AB57_1666: cytochrome d ubiquinol oxidase subunit II [K00426; EC 7.1.1.7]
AB57_05635: cyd operon protein YbgT [K00424; EC 7.1.1.7]
AB57_0344: RND transporter [K12340]
wzA (AB57_06075): WzA [K01991]
wzb (AB57_06070): Wzb [K25307; EC 3.1.3.48]
AB57_2372: protein-tyrosine-phosphatase [K25307; EC 3.1.3.48]
wzc (AB57_06065): Wzc [K16692; EC 2.7.10.3]
AB57_2933: UDP-N-acetylglucosamine 2-epimerase [K01791; EC 5.1.3.14]
AB57_0151: N-acylhomoserine lactone synthase [K13061; EC 2.3.1.184]
AB57_0986: iron ABC transporter permease [K07165]
